One subsystem of agita_genomic (mishakula-group/Dechloromonas_agitata_GSM), a genome-scale metabolic model of an organism or community that the file does not name: 6 reactions and 1 gene.

1. alanine racemase, EC 5.1.1.10, 5.1.1.1
   L-Alanine-c0 <=> D-Alanine-c0  (cytosol)
   Genes: NZ_KI912532_1_2564372_2565454

2. glutamine racemase, EC 5.1.1.10, 5.1.1.1
   L-Glutamine-c0 <=> D-Glutamine  (cytosol)
   Genes: NZ_KI912532_1_2564372_2565454

3. serine racemase, EC 5.1.1.10, 5.1.1.1
   L-Serine-c0 <=> D-Serine-c0  (cytosol)
   Genes: NZ_KI912532_1_2564372_2565454

4. ornithine racemase, EC 5.1.1.10, 5.1.1.1
   Ornithine-c0 <=> D-Ornithine-c0  (cytosol)
   Genes: NZ_KI912532_1_2564372_2565454

5. 2-Amino-3-mercaptopropionic acid racemase, EC 5.1.1.10, 5.1.1.1
   L-Cysteine-c0 <=> D-Cysteine-c0  (cytosol)
   Genes: NZ_KI912532_1_2564372_2565454

6. amino-acid racemase, EC 5.1.1.10, 5.1.1.1
   L-Amino acid <=> D-Amino acid  (cytosol)
   Genes: NZ_KI912532_1_2564372_2565454

Subsystem: ansatrienin biosynthesis